One subsystem of Lactobacillus crispatus strain UMNLC23 (Tjmoutinho/Lactobacillus), a genome-scale metabolic model of Lactobacillus crispatus: 4 reactions and 3 genes.
The model file names no subsystems; reactions are grouped by the subsystem or pathway that their identifiers have in BiGG, VMH, KEGG or MetaCyc, so a group may be only a fragment of its pathway.

reaction | equation | compartment | EC | gene rule | PMID
rxn04779 | H2O + H+ + Cyromazine <-> NH3 + N-Cyclopropylammeline | cytosol | 3.5.4.- | 47770__SBML_DOTYSBML_DOT__peg_._1825 | -
rxn04780 | H2O + H+ + N-Cyclopropylammeline <-> NH3 + N-Cyclopropylammelide | cytosol | 3.5.4.- | 47770__SBML_DOTYSBML_DOT__peg_._1825 | -
rxn04781 | H2O + H+ + N-Cyclopropylammelide <-> Cyanuric acid + Cyclopropylamine | cytosol | 3.5.4.- | 47770__SBML_DOTYSBML_DOT__peg_._1825 | -
biuret amidohydrolase | H2O + Biuret <-> NH3 + Allophanate | cytosol | 3.5.1.84 | 47770__SBML_DOTYSBML_DOT__peg_._439 or 47770__SBML_DOTYSBML_DOT__peg_._675 | -

Subsystem: Atrazine degradation